AGORA2 Bacillus cereus W: Biotin metabolism
Organism: Bacillus cereus W
10 reactions and 15 genes.

- L-alanine + proton + Pimeloyl-CoA <=> 8-Amino-7-oxononanoate + Carbon dioxide + Coenzyme A in the cytosol. 8-amino-7-oxononanoate synthase (EC 2.3.1.47), encoded by BCW_RS15290 or WP_001984068.1.
- 8-Amino-7-oxononanoate + S-Adenosyl-L-methionine <=> S-Adenosyl-4-methylthio-2-oxobutanoate + 7,8-Diaminononanoate in the cytosol. adenosylmethionine-8-amino-7-oxononanoate transaminase (EC 2.6.1.62), encoded by BCW_RS09945 or BCW_RS15300.
- ATP + Carbon dioxide + 7,8-Diaminononanoate => ADP + Dethiobiotin + 3 proton + hydrogenphosphate in the cytosol. dethiobiotin synthase (EC 6.3.3.3), encoded by BCW_RS15295.
- S-Adenosyl-L-methionine + Dethiobiotin + Sulfur => Biotin + 5-Deoxyadenosine + proton + L-methionine in the cytosol. Biotin synthase (EC 2.8.1.6), encoded by WP_000815862.1 or BCW_RS15275.
- Biotin amide + Water <=> Biotin + Ammonium in the cytosol. Biotin-amide amidohydrolase, encoded by WP_000436675.1 or WP_001067601.1 or BCW_RS09930 or BCW_RS14270.
- ATP + Biotin + proton => Biotinyl-5-AMP + Diphosphate in the cytosol. Biotin-[Acetyl Coenzyme A-Carboxylase] Ligase (EC 6.2.1.11, 6.3.4.10, 6.3.4.11, 6.3.4.15, 6.3.4.9), encoded by WP_000486735.1.
- Biotinyl-5-AMP + Diphosphate => ATP + Biotin + proton in the cytosol. biotin-[acetyl-CoA-carboxylase] ligase, irreversible (EC 6.2.1.11, 6.3.4.9, 6.3.4.10, 6.3.4.11, 6.3.4.15), encoded by WP_000486735.1.
- Apocarboxylase (Lys residue) + Biotinyl-5-AMP => AMP + Holocarboxylase (biotin covalent bound to Lys residue of apoC) + proton in the cytosol. Holocarboxylase Synthestase (Biotin Protein Ligase), encoded by WP_000486735.1.
- Holocarboxylase (biotin covalent bound to Lys residue of apoC) + ATP + Bicarbonate => ADP + Carboxybiotin-carboxyl-carrier protein + proton + hydrogenphosphate in the cytosol. biotin-carboxyl-carrier-protein:carbon-dioxide ligase (ADP-forming), encoded by unknown genes and BCW_RS15625 and BCW_RS15620) or WP_000196802.1.
- Biocytin + Water => Biotin + L-lysine in the cytosol. Biotinidase (Biotin) (EC 3.5.1.12), encoded by WP_001067601.1 or WP_000436675.1 or BCW_RS14270 or BCW_RS09930.

Genes: BCW_RS09945, BCW_RS15300, BCW_RS15290, WP_001984068.1, WP_000436675.1, WP_001067601.1, BCW_RS09930, BCW_RS14270, WP_000486735.1, BCW_RS15625, BCW_RS15620, WP_000196802.1, WP_000815862.1, BCW_RS15275, BCW_RS15295